Pyrimidine metabolism in an organism or community that the file does not name
Subsystem of GCF_001406695.1 (pascalaldo/bigg_models_data), a genome-scale metabolic model of an organism or community that the file does not name. It holds 20 reactions and 7 genes.
The model file names no subsystems; reactions are grouped by the subsystem or pathway that their identifiers have in BiGG, VMH, KEGG or MetaCyc, so a group may be only a fragment of its pathway.

- DATP + Uridine → DADP + H+ + UMP in the cytosol. DATP:uridine 5'-phosphotransferase (EC 2.7.1.48), encoded by CLOINNGCF_001406695_20190.
- DCMP + H2O + H+ → DUMP + Ammonium in the cytosol. DCMP deaminase (EC 3.5.4.12), encoded by CLOINNGCF_001406695_09250 or CLOINNGCF_001406695_11325.
- DGTP + Uridine → DGDP + H+ + UMP in the cytosol. DGTP:uridine 5'-phosphotransferase (EC 2.7.1.48), encoded by CLOINNGCF_001406695_20190.
- 5,6-dihydrouracil + H2O → N-Carbamoyl-beta-alanine + H+ in the cytosol. Dihydropyrimidinase (EC 3.5.2.2), no gene assigned.
- DTTP + Uridine → DTDP + H+ + UMP in the cytosol. DTTP:uridine 5'-phosphotransferase (EC 2.7.1.48), encoded by CLOINNGCF_001406695_20190.
- Cytosine + Alpha-D-Ribose 1-phosphate ⇌ Cytidine + Phosphate in the cytosol. Pyrimidine-nucleoside phosphorylase (cytosine) (EC 2.4.2.2), encoded by CLOINNGCF_001406695_10560.
- Cytidine + DATP → CMP + DADP + H+ in the cytosol. DATP:cytidine 5'-phosphotransferase (EC 2.7.1.48), encoded by CLOINNGCF_001406695_20190.
- Cytidine + DCTP → CMP + DCDP + H+ in the cytosol. DCTP:cytidine 5'-phosphotransferase (EC 2.7.1.48), encoded by CLOINNGCF_001406695_20190.
- Cytidine + DGTP → CMP + DGDP + H+ in the cytosol. DGTP:cytidine 5'-phosphotransferase (EC 2.7.1.48), encoded by CLOINNGCF_001406695_20190.
- Cytidine + DTTP → CMP + DTDP + H+ in the cytosol. DTTP:cytidine 5'-phosphotransferase (EC 2.7.1.48), encoded by CLOINNGCF_001406695_20190.
- Cytidine + DUTP ⇌ CMP + DUDP + H+ in the cytosol. DUTP:cytidine 5'-phosphotransferase (EC 2.7.1.48), encoded by CLOINNGCF_001406695_20190.
- Cytidine + ITP → CMP + H+ + IDP in the cytosol. ITP:cytidine 5'-phosphotransferase (EC 2.7.1.48), encoded by CLOINNGCF_001406695_19190 or CLOINNGCF_001406695_20190.
- H+ + IDP + Phosphoenolpyruvate → ITP + Pyruvate in the cytosol. Pyruvate kinase(5) (EC 2.7.1.40), encoded by CLOINNGCF_001406695_06420.
- ITP + Uridine → H+ + IDP + UMP in the cytosol. Uridine kinase (ITP:Uridine) (EC 2.7.1.48), encoded by CLOINNGCF_001406695_19190 or CLOINNGCF_001406695_20190.
- Cytidine + UTP → CMP + H+ + UDP in the cytosol. UTP:cytidine 5'-phosphotransferase (EC 2.7.1.48), encoded by CLOINNGCF_001406695_20190.
- CTP + Reduced FMN → DCTP + FMN C17H19N4O9P + H2O in the cytosol. RNTR3_2, encoded by CLOINNGCF_001406695_14600.
- DCTP + Uridine → DCDP + H+ + UMP in the cytosol. DCTP:uridine 5'-phosphotransferase (EC 2.7.1.48), encoded by CLOINNGCF_001406695_20190.
- Reduced FMN + UTP → DUTP + FMN C17H19N4O9P + H2O in the cytosol. RNTR4_2, encoded by CLOINNGCF_001406695_14600.
- DUTP + Uridine → DUDP + H+ + UMP in the cytosol. DUTP:uridine 5'-phosphotransferase (EC 2.7.1.48), encoded by CLOINNGCF_001406695_20190.
- Uridine + UTP → H+ + UDP + UMP in the cytosol. UTP:uridine 5'-phosphotransferase (EC 2.7.1.48), encoded by CLOINNGCF_001406695_20190.

Genes: CLOINNGCF_001406695_20190, CLOINNGCF_001406695_09250, CLOINNGCF_001406695_11325, CLOINNGCF_001406695_19190, CLOINNGCF_001406695_06420, CLOINNGCF_001406695_10560, CLOINNGCF_001406695_14600